One subsystem of Andres (Talon-Jost/SynCom), a genome-scale metabolic model of an organism or community that the file does not name: 21 reactions and 10 genes.

1. Ethanol:NAD+ oxidoreductase, EC 1.1.1.1
   NAD + Ethanol <=> H+ + NADH + Acetaldehyde  (cytosol)
   Genes: gnl_DSMZ_unitig_0_quiver_consensus_1353390_1354496
   KEGG R00754; MetaNetX MNXR95725

2. Glycerol:NAD+ oxidoreductase, EC 1.1.1.21, 1.1.1.139
   NAD + Glycerol <=> H+ + NADH + D-Glyceraldehyde  (cytosol)
   Genes: gnl_DSMZ_unitig_0_quiver_consensus_1353390_1354496 or gnl_DSMZ_unitig_0_quiver_consensus_3168040_3167264
   KEGG R01036; MetaNetX MNXR95709

3. L-Leucine:2-oxoglutarate aminotransferase, EC 2.6.1.42
   2-Oxoglutarate + L-Leucine <=> L-Glutamate + 4MOP  (cytosol)
   Genes: gnl_DSMZ_unitig_0_quiver_consensus_2555692_2554706
   KEGG R01090; MetaNetX MNXR96229

4. L-Valine:2-oxoglutarate aminotransferase, EC 2.6.1.42
   2-Oxoglutarate + L-Valine <=> L-Glutamate + 3-Methyl-2-oxobutanoate  (cytosol)
   Genes: gnl_DSMZ_unitig_0_quiver_consensus_2555692_2554706
   KEGG R01214; MetaNetX MNXR96230

5. L-Isoleucine:2-oxoglutarate aminotransferase, EC 2.6.1.42
   2-Oxoglutarate + L-Isoleucine <=> L-Glutamate + 3MOP  (cytosol)
   Genes: gnl_DSMZ_unitig_0_quiver_consensus_2555692_2554706
   KEGG R02199; MetaNetX MNXR96228

6. (3S)-3-Methyl-2-oxopentanoate carboxy-lyase, EC 4.1.1.72
   H+ + 3MOP => CO2 + 2-Methylbutanal  (cytosol)
   KEGG R03894; MetaNetX MNXR94925

7. Retinol:NAD+ oxidoreductase, EC 1.1.1.105
   NAD + Retinol <=> H+ + NADH + Retinal  (cytosol)
   Genes: gnl_DSMZ_unitig_0_quiver_consensus_1353390_1354496 or gnl_DSMZ_unitig_0_quiver_consensus_3530375_3531217 or gnl_DSMZ_unitig_0_quiver_consensus_3532448_3533281
   KEGG R02124; MetaNetX MNXR103439

8. Propane-1,3-diol:NAD+ 1-oxidoreductase, EC 1.1.1.202
   H+ + NADH + Propanal <=> NAD + Optal  (cytosol)
   Genes: gnl_DSMZ_unitig_0_quiver_consensus_1269970_1268834 or gnl_DSMZ_unitig_0_quiver_consensus_1353390_1354496 or gnl_DSMZ_unitig_0_quiver_consensus_1581801_1582934 or gnl_DSMZ_unitig_0_quiver_consensus_2678743_2679873 or gnl_DSMZ_unitig_0_quiver_consensus_3471936_3473072 or gnl_DSMZ_unitig_0_quiver_consensus_6373296_6372193
   KEGG R02377; MetaNetX MNXR95727

9. Phenylethylalcohol:NAD+ oxidoreductase, EC 1.1.1.1
   NAD + 2-phenylethanol <=> H+ + NADH + alpha-Tolualdehyde  (cytosol)
   Genes: gnl_DSMZ_unitig_0_quiver_consensus_1353390_1354496
   KEGG R02611; MetaNetX MNXR95722

10. 4-Hydroxyphenylethanol:NAD+ oxidoreductase, EC 1.1.1.1
   NAD + Tyrosol <=> H+ + NADH + 4-Hydroxyphenylacetaldehyde  (cytosol)
   Genes: gnl_DSMZ_unitig_0_quiver_consensus_1353390_1354496
   KEGG R04304; MetaNetX MNXR108795

11. rxn03282, EC 1.1.1.1
   NAD + 5beta-Cholestane-3alpha,7alpha,26-triol <=> H+ + NADH + 3alpha,7alpha-Dihydroxy-5beta-cholestan-26-al  (cytosol)
   Genes: gnl_DSMZ_unitig_0_quiver_consensus_1353390_1354496
   KEGG R04805; MetaNetX MNXR109129

12. 3,4-Dihydroxyphenylethyleneglycol:NAD+ oxidoreductase, EC 1.1.1.1
   NAD + 3,4-Dihydroxyphenylethyleneglycol <=> H+ + NADH + 3,4-Dihydroxymandelaldehyde  (cytosol)
   Genes: gnl_DSMZ_unitig_0_quiver_consensus_1353390_1354496
   KEGG R04880; MetaNetX MNXR94833

13. 3-Methylbutanol:NAD(P) oxidoreductase, EC 1.1.1.1
   NAD + Isoamyl alcohol <=> H+ + NADH + 3-Methylbutanal  (cytosol)
   Genes: gnl_DSMZ_unitig_0_quiver_consensus_1353390_1354496
   MetaNetX MNXR95720

14. 1-hydroxymethylnaphthalene:NAD+ oxidoreductase, EC 1.1.1.1
   NAD + 1-Naphthalenemethanol <=> H+ + NADH + 1-Naphthaldehyde  (cytosol)
   Genes: gnl_DSMZ_unitig_0_quiver_consensus_1353390_1354496
   KEGG R06917; MetaNetX MNXR110642

15. (2-naphthyl)methanol:NAD+ oxidoreductase, EC 1.1.1.1
   NAD + (2-Naphthyl)methanol <=> H+ + NADH + 2-Naphthaldehyde  (cytosol)
   Genes: gnl_DSMZ_unitig_0_quiver_consensus_1353390_1354496
   KEGG R06927; MetaNetX MNXR110652

16. Trichloroethanol:NAD+ oxidoreductase, EC 1.1.1.1
   H+ + NADH + Chloral hydrate => H2O + NAD + Trichloroethanol  (cytosol)
   Genes: gnl_DSMZ_unitig_0_quiver_consensus_1353390_1354496
   KEGG R07105; MetaNetX MNXR110813

17. alcophosphamide:NAD+ oxidoreductase, EC 1.1.1.1
   H+ + NADH + Aldophosphamide <=> NAD + Alcophosphamide  (cytosol)
   Genes: gnl_DSMZ_unitig_0_quiver_consensus_1353390_1354496
   KEGG R08281; MetaNetX MNXR111836

18. 2-phenyl-1,3-propanediol monocarbamate:NAD+ oxidoreductase, EC 1.1.1.1
   NAD + 2-Phenyl-1,3-propanediol monocarbamate <=> H+ + NADH + 3-Carbamoyl-2-phenylpropionaldehyde  (cytosol)
   Genes: gnl_DSMZ_unitig_0_quiver_consensus_1353390_1354496
   KEGG R08306; MetaNetX MNXR111858

19. 4-hydroxy-5-phenyltetrahydro-1,3-oxazin-2-one:NAD+ oxidoreductase, EC 1.1.1.1
   NAD + 4-Hydroxy-5-phenyltetrahydro-1,3-oxazin-2-one <=> H+ + NADH + 5-Phenyl-1,3-oxazinane-2,4-dione  (cytosol)
   Genes: gnl_DSMZ_unitig_0_quiver_consensus_1353390_1354496
   KEGG R08310; MetaNetX MNXR111862

20. trans-3-Chloro-2-propene-1-ol:NAD+ oxidoreductase, EC 1.1.1.1
   NAD + trans-3-Chloro-2-propene-1-ol <=> H+ + NADH + 3-Chloroallyl aldehyde  (cytosol)
   Genes: gnl_DSMZ_unitig_0_quiver_consensus_1353390_1354496
   KEGG R05233; MetaNetX MNXR109409

21. cis-3-Chloro-2-propene-1-ol:NAD+ oxidoreductase, EC 1.1.1.1
   NAD + cis-3-Chloro-2-propene-1-ol <=> H+ + NADH + cis-3-Chloroallyl aldehyde  (cytosol)
   Genes: gnl_DSMZ_unitig_0_quiver_consensus_1353390_1354496
   KEGG R05234; MetaNetX MNXR109410

Genes: gnl_DSMZ_unitig_0_quiver_consensus_1353390_1354496, gnl_DSMZ_unitig_0_quiver_consensus_3168040_3167264, gnl_DSMZ_unitig_0_quiver_consensus_2555692_2554706, gnl_DSMZ_unitig_0_quiver_consensus_3530375_3531217, gnl_DSMZ_unitig_0_quiver_consensus_3532448_3533281, gnl_DSMZ_unitig_0_quiver_consensus_1269970_1268834, gnl_DSMZ_unitig_0_quiver_consensus_1581801_1582934, gnl_DSMZ_unitig_0_quiver_consensus_2678743_2679873, gnl_DSMZ_unitig_0_quiver_consensus_3471936_3473072, gnl_DSMZ_unitig_0_quiver_consensus_6373296_6372193

Subsystem: L-leucine degradation III